# Protein export - Corynebacterium diphtheriae HC02
KEGG pathway cde03060
Organism: Corynebacterium diphtheriae HC02 (Prokaryotes > Bacteria > Actinomycetota > Corynebacterium)
Genes are placed on KEGG's reference pathway by orthology. The organism may not use every step.
Class: Genetic Information Processing > Folding, sorting and degradation

## Genes
* secY (CDHC02_0485): preprotein translocase subunit SecY [K03076]
* secE (CDHC02_0379): preprotein translocase subunit SecE [K03073]
* secG (CDHC02_1213): preprotein translocase subunit SecG [K03075]
* secD (CDHC02_1274): preprotein translocase subunit SecD [K03072]
* secF (CDHC02_1273): preprotein translocase subunit SecF [K03074]
* CDHC02_1275: hypothetical protein [K03210]
* CDHC02_2131: putative membrane protein [K03217]
* CDHC02_2242: putative inner membrane protein translocase component YidC [K03217]
* secA1 (CDHC02_0643): preprotein translocase subunit SecA [K03070; EC 7.4.2.8]
* secA2 (CDHC02_1112): preprotein translocase subunit SecA [K03070; EC 7.4.2.8]
* srp (CDHC02_1420): signal recognition particle protein [K03106; EC 3.6.5.4]
* ftsY (CDHC02_1424): cell division protein FtsY [K03110]
* tatA (CDHC02_1150): twin arginine translocase protein [K03116]
* tatB (CDHC02_0903): twin arginine translocase protein [K03117]
* tatC (CDHC02_1149): twin arginine translocase protein [K03118]
